One subsystem of model_modified (SysBioChalmers/EnzymeConstrained_humanModels), a genome-scale metabolic model of Homo sapiens: 1846 reactions and 344 genes (part 3 of 9).

- glycine [extracellular] + homoserine [cytosol] + Na+ [extracellular] => glycine [cytosol] + homoserine [extracellular] + Na+ [cytosol]. HMR_5600, encoded by SLC7A6 or SLC7A5. PMID 14770309, 14770310.
- glycine [cytosol] + isoleucine [extracellular] + Na+ [extracellular] => glycine [extracellular] + isoleucine [cytosol] + Na+ [cytosol]. HMR_5812, encoded by SLC7A6. PMID 14770309, 14770310.
- glycine [extracellular] + isoleucine [cytosol] + Na+ [extracellular] => glycine [cytosol] + isoleucine [extracellular] + Na+ [cytosol]. HMR_5601, encoded by SLC7A6 or SLC7A5. PMID 14770309, 14770310.
- glycine [lysosome] + H+ [lysosome] <=> glycine [cytosol] + H+ [cytosol]. Transport of Glycine   via Proton Symport, Reversible, Lysosomal (EC 2.7.1.31), encoded by SLC36A1. PMID 11390972, 11959859.
- H2O + Glycyl-Glycine <=> 2 glycine in the cytosol. Hydrolysis of Glycylycine for Uptake, encoded by CNDP2. PMID 6993048, 4919261, 20178671, 12473676.
- H2O + Glycylsarcosine <=> glycine + sarcosine in the cytosol. Hydrolysis of Glycylsarcosine for Uptake, encoded by TPP1. PMID 6746633, 4778946, 7171621, 3293467.
- H2O + L-Prolinylglycine <=> glycine + proline in the cytosol. Hydrolysis of Glycylproline, encoded by PEPD. PMID 15552267.
- H2O + Glycylleucine <=> glycine + leucine in the cytosol. Hydrolysis of Glycylleucine (EC 3.4.11.2), encoded by CNDP2. PMID 4074331, 964683.
- H2O + Glycylproline <=> glycine + proline in the cytosol. Hydrolysis of Prolylglycine (EC 3.4.13.18), encoded by PEPD. PMID 14580160, 2317925, 18340504.
- glycine [cytosol] <=> glycine [mitochondria]. HMR_5124, no gene assigned.
- proline [cytosol] => proline [extracellular]. HMR_5087, encoded by SLC7A2 or SLC7A5 or SLC36A1 or SLC7A1 or SLC43A1 or SLC7A7 or SLC43A2. PMID 12930836, 16288981, 911815, 10049700, 10574970, 11389679, 11557028, 11564694, 12824232, 14574404.
- Na+ [extracellular] + proline [extracellular] => Na+ [cytosol] + proline [cytosol]. HMR_5322, encoded by SLC38A1 or SLC38A2 or SLC38A4. PMID 12845534, 10823827, 11452978, 15632147.
- proline [cytosol] + serine [extracellular] <=> proline [extracellular] + serine [cytosol]. HMR_5506, encoded by SLC7A5. PMID 14770309, 14770310.
- methionine [cytosol] + proline [extracellular] <=> methionine [extracellular] + proline [cytosol]. HMR_5517, encoded by SLC7A5. PMID 14770309, 14770310.
- methionine [extracellular] + Na+ [extracellular] => methionine [cytosol] + Na+ [cytosol]. HMR_5324, encoded by SLC38A1 or SLC38A2 or SLC38A4 or SLC22A5 or SLC6A14. PMID 12845534.
- methionine [cytosol] => methionine [extracellular]. HMR_5073, encoded by SLC7A2 or SLC7A5 or SLC36A1 or SLC7A1 or SLC43A1 or SLC7A7 or SLC43A2. PMID 12930836, 16288981, 911815, 10049700, 10574970, 11389679, 11557028, 11564694, 12824232, 14574404.
- methionine [cytosol] + serine [extracellular] <=> methionine [extracellular] + serine [cytosol]. HMR_5500, encoded by SLC7A5. PMID 14770309, 14770310.
- methionine [cytosol] + tryptophan [extracellular] <=> methionine [extracellular] + tryptophan [cytosol]. HMR_5512, encoded by SLC7A5. PMID 14770309, 14770310.
- methionine [cytosol] + phenylalanine [extracellular] <=> methionine [extracellular] + phenylalanine [cytosol]. HMR_5513, encoded by SLC7A5. PMID 14770309, 14770310.
- methionine [cytosol] + tyrosine [extracellular] <=> methionine [extracellular] + tyrosine [cytosol]. HMR_5514, encoded by SLC7A5. PMID 14770309, 14770310.
- leucine [cytosol] + methionine [extracellular] <=> leucine [extracellular] + methionine [cytosol]. HMR_5516, encoded by SLC7A5 and SLC3A2. PMID 14770309, 14770310.
- leucine [cytosol] <=> leucine [extracellular]. HMR_5085, encoded by SLC7A2 or SLC7A5 or SLC36A1 or SLC7A1 or SLC43A1 or SLC7A7 or SLC43A2. PMID 12930836, 16288981, 911815, 10049700, 10574970, 11389679, 11557028, 11564694, 12824232, 14574404.
- leucine [extracellular] + Na+ [extracellular] => leucine [cytosol] + Na+ [cytosol]. HMR_5315, encoded by SLC7A2 or SLC38A1 or SLC38A2 or SLC38A4 or SLC7A1 or SLC3A2 or SLC6A14. PMID 12930836, 17322374.
- leucine [cytosol] + serine [extracellular] <=> leucine [extracellular] + serine [cytosol]. HMR_5505, encoded by SLC7A5. PMID 14770309, 14770310.
- leucine [cytosol] + tryptophan [extracellular] <=> leucine [extracellular] + tryptophan [cytosol]. HMR_5526, encoded by SLC7A5. PMID 14770309, 14770310.
- leucine [cytosol] + phenylalanine [extracellular] <=> leucine [extracellular] + phenylalanine [cytosol]. HMR_5535, encoded by SLC7A5 or ABCA1. PMID 14770309, 14770310.
- leucine [cytosol] + tyrosine [extracellular] <=> leucine [extracellular] + tyrosine [cytosol]. HMR_5543, encoded by SLC7A5. PMID 14770309, 14770310.
- leucine [cytosol] + proline [extracellular] <=> leucine [extracellular] + proline [cytosol]. HMR_5557, encoded by SLC7A5. PMID 14770309, 14770310.
- leucine [cytosol] + valine [extracellular] <=> leucine [extracellular] + valine [cytosol]. HMR_5559, encoded by SLC7A5. PMID 14770309, 14770310.
- leucine [cytosol] + threonine [extracellular] <=> leucine [extracellular] + threonine [cytosol]. HMR_5560, encoded by SLC7A5. PMID 14770309, 14770310.
- homoserine [cytosol] + leucine [extracellular] <=> homoserine [extracellular] + leucine [cytosol]. HMR_5561, encoded by SLC7A5. PMID 14770309, 14770310.
- homoserine [cytosol] <=> homoserine [extracellular]. HMR_5441, encoded by SLC43A1. PMID 12930836, 16288981, 911815, 10049700, 10574970, 11389679, 11557028, 11564694, 12824232, 14574404.
- homoserine [cytosol] + serine [extracellular] <=> homoserine [extracellular] + serine [cytosol]. HMR_5510, encoded by SLC7A5. PMID 14770309, 14770310.
- homoserine [cytosol] + methionine [extracellular] <=> homoserine [extracellular] + methionine [cytosol]. HMR_5521, encoded by SLC7A5. PMID 14770309, 14770310.
- homoserine [cytosol] + tryptophan [extracellular] <=> homoserine [extracellular] + tryptophan [cytosol]. HMR_5531, encoded by SLC7A5 or ABCA1. PMID 14770309, 14770310.
- homoserine [cytosol] + phenylalanine [extracellular] <=> homoserine [extracellular] + phenylalanine [cytosol]. HMR_5540, encoded by SLC7A5 or ABCA1. PMID 14770309, 14770310.
- homoserine [cytosol] + tyrosine [extracellular] <=> homoserine [extracellular] + tyrosine [cytosol]. HMR_5548, encoded by SLC7A5. PMID 14770309, 14770310.
- homoserine [cytosol] + proline [extracellular] <=> homoserine [extracellular] + proline [cytosol]. HMR_5566, encoded by SLC7A5. PMID 14770309, 14770310.
- homoserine [cytosol] + valine [extracellular] <=> homoserine [extracellular] + valine [cytosol]. HMR_5573, encoded by SLC7A5. PMID 14770309, 14770310.
- homoserine [cytosol] + threonine [extracellular] <=> homoserine [extracellular] + threonine [cytosol]. HMR_5575, encoded by SLC7A5. PMID 14770309, 14770310.
- homoserine [cytosol] + isoleucine [extracellular] <=> homoserine [extracellular] + isoleucine [cytosol]. HMR_5577, encoded by SLC7A5. PMID 14770309, 14770310.
- glutamine [cytosol] + homoserine [extracellular] + Na+ [extracellular] => glutamine [extracellular] + homoserine [cytosol] + Na+ [cytosol]. HMR_5799, encoded by SLC7A6. PMID 14770309, 14770310.
- glutamine [extracellular] + leucine [cytosol] + Na+ [extracellular] => glutamine [cytosol] + leucine [extracellular] + Na+ [cytosol]. HMR_5625, encoded by SLC7A6 or SLC7A5. PMID 14770309, 14770310.
- glutamine [cytosol] + leucine [extracellular] + Na+ [extracellular] => glutamine [extracellular] + leucine [cytosol] + Na+ [cytosol]. HMR_5724, encoded by SLC7A6. PMID 14770309, 14770310.
- glutamine [extracellular] + Na+ [extracellular] + proline [cytosol] => glutamine [cytosol] + Na+ [cytosol] + proline [extracellular]. HMR_5626, encoded by SLC7A6 or SLC7A5. PMID 14770309, 14770310.
- glutamine [cytosol] + Na+ [extracellular] + proline [extracellular] => glutamine [extracellular] + Na+ [cytosol] + proline [cytosol]. HMR_5739, encoded by SLC7A6. PMID 14770309, 14770310.
- glutamine [extracellular] + Na+ [extracellular] + valine [cytosol] => glutamine [cytosol] + Na+ [cytosol] + valine [extracellular]. HMR_5628, encoded by SLC7A6 or SLC7A5. PMID 14770309, 14770310.
- glutamine [cytosol] + Na+ [extracellular] + valine [extracellular] => glutamine [extracellular] + Na+ [cytosol] + valine [cytosol]. HMR_5769, encoded by SLC7A6. PMID 14770309, 14770310.
- glutamine [extracellular] + Na+ [extracellular] + threonine [cytosol] => glutamine [cytosol] + Na+ [cytosol] + threonine [extracellular]. HMR_5629, encoded by SLC7A6 or SLC1A5. PMID 14770309, 14770310.
- glutamine [cytosol] + Na+ [extracellular] + threonine [extracellular] => glutamine [extracellular] + Na+ [cytosol] + threonine [cytosol]. HMR_5784, encoded by SLC7A6 or SLC1A5. PMID 14770309, 14770310.
- glutamine [extracellular] + homoserine [cytosol] + Na+ [extracellular] => glutamine [cytosol] + homoserine [extracellular] + Na+ [cytosol]. HMR_5630, encoded by SLC7A6 or SLC7A5. PMID 14770309, 14770310.
- glutamine [cytosol] + isoleucine [extracellular] + Na+ [extracellular] => glutamine [extracellular] + isoleucine [cytosol] + Na+ [cytosol]. HMR_5814, encoded by SLC7A6. PMID 14770309, 14770310.
- glutamine [extracellular] + isoleucine [cytosol] + Na+ [extracellular] => glutamine [cytosol] + isoleucine [extracellular] + Na+ [cytosol]. HMR_5631, encoded by SLC7A6 or SLC7A5. PMID 14770309, 14770310.
- isoleucine [cytosol] <=> isoleucine [extracellular]. HMR_5092, encoded by SLC7A2 or SLC7A5 or SLC36A1 or SLC7A1 or SLC43A1 or SLC7A7 or SLC43A2. PMID 12930836, 16288981, 911815, 10049700, 10574970, 11389679, 11557028, 11564694, 12824232, 14574404.
- isoleucine [cytosol] + serine [extracellular] <=> isoleucine [extracellular] + serine [cytosol]. HMR_5511, encoded by SLC7A5. PMID 14770309, 14770310.
- isoleucine [cytosol] + methionine [extracellular] <=> isoleucine [extracellular] + methionine [cytosol]. HMR_5522, encoded by SLC7A5. PMID 14770309, 14770310.
- isoleucine [cytosol] + tryptophan [extracellular] <=> isoleucine [extracellular] + tryptophan [cytosol]. HMR_5532, encoded by SLC7A5 or ABCA1. PMID 14770309, 14770310.
- isoleucine [cytosol] + phenylalanine [extracellular] <=> isoleucine [extracellular] + phenylalanine [cytosol]. HMR_5541, encoded by SLC7A5 or ABCA1. PMID 14770309, 14770310.
- isoleucine [cytosol] + tyrosine [extracellular] <=> isoleucine [extracellular] + tyrosine [cytosol]. HMR_5549, encoded by SLC7A5. PMID 14770309, 14770310.
- isoleucine [cytosol] + leucine [extracellular] <=> isoleucine [extracellular] + leucine [cytosol]. HMR_5562, encoded by SLC7A5. PMID 14770309, 14770310.
- isoleucine [cytosol] + proline [extracellular] <=> isoleucine [extracellular] + proline [cytosol]. HMR_5567, encoded by SLC7A5. PMID 14770309, 14770310.
- isoleucine [cytosol] + valine [extracellular] <=> isoleucine [extracellular] + valine [cytosol]. HMR_5574, encoded by SLC7A5. PMID 14770309, 14770310.
- isoleucine [cytosol] + threonine [extracellular] <=> isoleucine [extracellular] + threonine [cytosol]. HMR_5576, encoded by SLC7A5. PMID 14770309, 14770310.
- isoleucine [extracellular] + Na+ [extracellular] + serine [cytosol] => isoleucine [cytosol] + Na+ [cytosol] + serine [extracellular]. HMR_5815, encoded by SLC7A6. PMID 14770309, 14770310.
- isoleucine [cytosol] + Na+ [extracellular] + serine [extracellular] => isoleucine [extracellular] + Na+ [cytosol] + serine [cytosol]. HMR_5646, encoded by SLC7A6 or SLC7A5. PMID 14770309, 14770310.
- isoleucine [extracellular] + methionine [cytosol] + Na+ [extracellular] => isoleucine [cytosol] + methionine [extracellular] + Na+ [cytosol]. HMR_5816, encoded by SLC7A6. PMID 14770309, 14770310.
- isoleucine [cytosol] + methionine [extracellular] + Na+ [extracellular] => isoleucine [extracellular] + methionine [cytosol] + Na+ [cytosol]. HMR_5661, encoded by SLC7A6 or SLC7A5. PMID 14770309, 14770310.
- isoleucine [extracellular] + Na+ [extracellular] + tryptophan [cytosol] => isoleucine [cytosol] + Na+ [cytosol] + tryptophan [extracellular]. HMR_5817, encoded by SLC7A6. PMID 14770309, 14770310.
- isoleucine [cytosol] + Na+ [extracellular] + tryptophan [extracellular] => isoleucine [extracellular] + Na+ [cytosol] + tryptophan [cytosol]. HMR_5676, encoded by SLC7A6 or SLC7A5. PMID 14770309, 14770310.
- isoleucine [extracellular] + Na+ [extracellular] + phenylalanine [cytosol] => isoleucine [cytosol] + Na+ [cytosol] + phenylalanine [extracellular]. HMR_5818, encoded by SLC7A6. PMID 14770309, 14770310.
- isoleucine [cytosol] + Na+ [extracellular] + phenylalanine [extracellular] => isoleucine [extracellular] + Na+ [cytosol] + phenylalanine [cytosol]. HMR_5691, encoded by SLC7A6. PMID 14770309, 14770310.
- isoleucine [extracellular] + Na+ [extracellular] + tyrosine [cytosol] => isoleucine [cytosol] + Na+ [cytosol] + tyrosine [extracellular]. HMR_5819, encoded by SLC7A6. PMID 14770309, 14770310.
- isoleucine [cytosol] + Na+ [extracellular] + tyrosine [extracellular] => isoleucine [extracellular] + Na+ [cytosol] + tyrosine [cytosol]. HMR_5706, encoded by SLC7A6. PMID 14770309, 14770310.
- isoleucine [extracellular] + leucine [cytosol] + Na+ [extracellular] => isoleucine [cytosol] + leucine [extracellular] + Na+ [cytosol]. HMR_5821, encoded by SLC7A6. PMID 14770309, 14770310.
- isoleucine [cytosol] + leucine [extracellular] + Na+ [extracellular] => isoleucine [extracellular] + leucine [cytosol] + Na+ [cytosol]. HMR_5736, encoded by SLC7A6. PMID 14770309, 14770310.
- isoleucine [extracellular] + Na+ [extracellular] + proline [cytosol] => isoleucine [cytosol] + Na+ [cytosol] + proline [extracellular]. HMR_5822, encoded by SLC7A6. PMID 14770309, 14770310.
- isoleucine [cytosol] + Na+ [extracellular] + proline [extracellular] => isoleucine [extracellular] + Na+ [cytosol] + proline [cytosol]. HMR_5751, encoded by SLC7A6. PMID 14770309, 14770310.
- isoleucine [extracellular] + Na+ [extracellular] + valine [cytosol] => isoleucine [cytosol] + Na+ [cytosol] + valine [extracellular]. HMR_5824, encoded by SLC7A6. PMID 14770309, 14770310.
- isoleucine [cytosol] + Na+ [extracellular] + valine [extracellular] => isoleucine [extracellular] + Na+ [cytosol] + valine [cytosol]. HMR_5781, encoded by SLC7A6. PMID 14770309, 14770310.
- isoleucine [extracellular] + Na+ [extracellular] + threonine [cytosol] => isoleucine [cytosol] + Na+ [cytosol] + threonine [extracellular]. HMR_5825, encoded by SLC7A6. PMID 14770309, 14770310.
- isoleucine [cytosol] + Na+ [extracellular] + threonine [extracellular] => isoleucine [extracellular] + Na+ [cytosol] + threonine [cytosol]. HMR_5796, encoded by SLC7A6. PMID 14770309, 14770310.
- homoserine [cytosol] + isoleucine [extracellular] + Na+ [extracellular] => homoserine [extracellular] + isoleucine [cytosol] + Na+ [cytosol]. HMR_5826, encoded by SLC7A6. PMID 14770309, 14770310.
- homoserine [extracellular] + Na+ [extracellular] + serine [cytosol] => homoserine [cytosol] + Na+ [cytosol] + serine [extracellular]. HMR_5800, encoded by SLC7A6. PMID 14770309, 14770310.
- homoserine [cytosol] + Na+ [extracellular] + serine [extracellular] => homoserine [extracellular] + Na+ [cytosol] + serine [cytosol]. HMR_5645, encoded by SLC7A6 or SLC7A5. PMID 14770309, 14770310.
- homoserine [extracellular] + methionine [cytosol] + Na+ [extracellular] => homoserine [cytosol] + methionine [extracellular] + Na+ [cytosol]. HMR_5801, encoded by SLC7A6. PMID 14770309, 14770310.
- homoserine [cytosol] + methionine [extracellular] + Na+ [extracellular] => homoserine [extracellular] + methionine [cytosol] + Na+ [cytosol]. HMR_5660, encoded by SLC7A6 or SLC7A5. PMID 14770309, 14770310.
- homoserine [extracellular] + Na+ [extracellular] + tryptophan [cytosol] => homoserine [cytosol] + Na+ [cytosol] + tryptophan [extracellular]. HMR_5802, encoded by SLC7A6. PMID 14770309, 14770310.
- homoserine [cytosol] + Na+ [extracellular] + tryptophan [extracellular] => homoserine [extracellular] + Na+ [cytosol] + tryptophan [cytosol]. HMR_5675, encoded by SLC7A6 or SLC7A5. PMID 14770309, 14770310.
- homoserine [extracellular] + Na+ [extracellular] + phenylalanine [cytosol] => homoserine [cytosol] + Na+ [cytosol] + phenylalanine [extracellular]. HMR_5803, encoded by SLC7A6. PMID 14770309, 14770310.
- homoserine [cytosol] + Na+ [extracellular] + phenylalanine [extracellular] => homoserine [extracellular] + Na+ [cytosol] + phenylalanine [cytosol]. HMR_5690, encoded by SLC7A6. PMID 14770309, 14770310.
- homoserine [extracellular] + Na+ [extracellular] + tyrosine [cytosol] => homoserine [cytosol] + Na+ [cytosol] + tyrosine [extracellular]. HMR_5804, encoded by SLC7A6. PMID 14770309, 14770310.
- homoserine [cytosol] + Na+ [extracellular] + tyrosine [extracellular] => homoserine [extracellular] + Na+ [cytosol] + tyrosine [cytosol]. HMR_5705, encoded by SLC7A6. PMID 14770309, 14770310.
- homoserine [extracellular] + leucine [cytosol] + Na+ [extracellular] => homoserine [cytosol] + leucine [extracellular] + Na+ [cytosol]. HMR_5806, encoded by SLC7A6. PMID 14770309, 14770310.
- homoserine [cytosol] + leucine [extracellular] + Na+ [extracellular] => homoserine [extracellular] + leucine [cytosol] + Na+ [cytosol]. HMR_5735, encoded by SLC7A6. PMID 14770309, 14770310.
- homoserine [extracellular] + Na+ [extracellular] + proline [cytosol] => homoserine [cytosol] + Na+ [cytosol] + proline [extracellular]. HMR_5807, encoded by SLC7A6. PMID 14770309, 14770310.
- homoserine [cytosol] + Na+ [extracellular] + proline [extracellular] => homoserine [extracellular] + Na+ [cytosol] + proline [cytosol]. HMR_5750, encoded by SLC7A6. PMID 14770309, 14770310.
- homoserine [extracellular] + Na+ [extracellular] + valine [cytosol] => homoserine [cytosol] + Na+ [cytosol] + valine [extracellular]. HMR_5809, encoded by SLC7A6. PMID 14770309, 14770310.
- homoserine [cytosol] + Na+ [extracellular] + valine [extracellular] => homoserine [extracellular] + Na+ [cytosol] + valine [cytosol]. HMR_5780, encoded by SLC7A6. PMID 14770309, 14770310.
- homoserine [extracellular] + Na+ [extracellular] + threonine [cytosol] => homoserine [cytosol] + Na+ [cytosol] + threonine [extracellular]. HMR_5810, encoded by SLC7A6. PMID 14770309, 14770310.
- homoserine [cytosol] + Na+ [extracellular] + threonine [extracellular] => homoserine [extracellular] + Na+ [cytosol] + threonine [cytosol]. HMR_5795, encoded by SLC7A6. PMID 14770309, 14770310.
- homoserine [extracellular] + isoleucine [cytosol] + Na+ [extracellular] => homoserine [cytosol] + isoleucine [extracellular] + Na+ [cytosol]. HMR_5811, encoded by SLC7A6. PMID 14770309, 14770310.
- isoleucine [extracellular] + lysine [cytosol] + Na+ [extracellular] => isoleucine [cytosol] + lysine [extracellular] + Na+ [cytosol]. HMR_5902, encoded by SLC7A6. PMID 14770309, 14770310.
- lysine [extracellular] + Na+ [extracellular] => lysine [cytosol] + Na+ [cytosol]. HMR_8917, encoded by SLC22A5 or SLC6A14.
- glutamine [extracellular] + lysine [cytosol] + Na+ [extracellular] => glutamine [cytosol] + lysine [extracellular] + Na+ [cytosol]. HMR_5837, encoded by SLC7A6. PMID 14770309, 14770310.
- chloride [extracellular] + lysine [extracellular] + 2 Na+ [extracellular] => chloride [cytosol] + lysine [cytosol] + 2 Na+ [cytosol]. HMR_9596, encoded by SLC6A9 or SLC6A14.
- lysine [cytosol] + Na+ [extracellular] + serine [extracellular] => lysine [extracellular] + Na+ [cytosol] + serine [cytosol]. HMR_5842, encoded by SLC7A6 or SLC7A7. PMID 14770309, 14770310.
- serine [cytosol] + tryptophan [extracellular] <=> serine [extracellular] + tryptophan [cytosol]. HMR_5501, encoded by SLC7A5. PMID 14770309, 14770310.
- serine [extracellular] => serine [cytosol]. HMR_5079, encoded by SLC7A2 or SLC7A5 or SLC36A1 or SLC7A1 or SLC43A1 or SLC7A7 or SLC43A2. PMID 12930836, 16288981, 911815, 10049700, 10574970, 11389679, 11557028, 11564694, 12824232, 14574404.
- phenylalanine [cytosol] + serine [extracellular] <=> phenylalanine [extracellular] + serine [cytosol]. HMR_5502, encoded by SLC7A5. PMID 14770309, 14770310.
- phenylalanine [cytosol] <=> phenylalanine [extracellular]. HMR_5082, encoded by SLC7A2 or SLC7A5 or SLC36A1 or SLC7A1 or SLC43A1 or SLC7A7 or SLC43A2. PMID 12930836, 16288981, 911815, 10049700, 10574970, 11389679, 11557028, 11564694, 12824232, 14574404.
- Na+ [extracellular] + phenylalanine [extracellular] => Na+ [cytosol] + phenylalanine [cytosol]. HMR_5319, encoded by SLC7A2 or SLC38A1 or SLC38A2 or SLC38A4 or SLC7A1 or SLC6A14.
- phenylalanine [cytosol] + tryptophan [extracellular] <=> phenylalanine [extracellular] + tryptophan [cytosol]. HMR_5523, encoded by SLC7A5. PMID 14770309, 14770310.
- phenylalanine [cytosol] + tyrosine [extracellular] <=> phenylalanine [extracellular] + tyrosine [cytosol]. HMR_5533, encoded by SLC7A5 or ABCA1. PMID 14770309, 14770310.
- phenylalanine [cytosol] + proline [extracellular] <=> phenylalanine [extracellular] + proline [cytosol]. HMR_5536, encoded by SLC7A5 or ABCA1. PMID 14770309, 14770310.
- phenylalanine [cytosol] + valine [extracellular] <=> phenylalanine [extracellular] + valine [cytosol]. HMR_5538, encoded by SLC7A5 or ABCA1. PMID 14770309, 14770310.
- phenylalanine [cytosol] + threonine [extracellular] <=> phenylalanine [extracellular] + threonine [cytosol]. HMR_5539, encoded by SLC7A5 or ABCA1. PMID 14770309, 14770310.
- Na+ [extracellular] + phenylalanine [extracellular] + serine [cytosol] => Na+ [cytosol] + phenylalanine [cytosol] + serine [extracellular]. HMR_5680, encoded by SLC7A6. PMID 14770309, 14770310.
- Na+ [extracellular] + phenylalanine [cytosol] + serine [extracellular] => Na+ [cytosol] + phenylalanine [extracellular] + serine [cytosol]. HMR_5637, encoded by SLC7A6 or SLC7A5. PMID 14770309, 14770310.
- methionine [cytosol] + Na+ [extracellular] + phenylalanine [extracellular] => methionine [extracellular] + Na+ [cytosol] + phenylalanine [cytosol]. HMR_5681, encoded by SLC7A6. PMID 14770309, 14770310.
- methionine [cytosol] + valine [extracellular] <=> methionine [extracellular] + valine [cytosol]. HMR_5519, encoded by SLC7A5. PMID 14770309, 14770310.
- methionine [cytosol] + threonine [extracellular] <=> methionine [extracellular] + threonine [cytosol]. HMR_5520, encoded by SLC7A5. PMID 14770309, 14770310.
- methionine [extracellular] + Na+ [extracellular] + serine [cytosol] => methionine [cytosol] + Na+ [cytosol] + serine [extracellular]. HMR_5650, encoded by SLC7A6 or SLC7A5. PMID 14770309, 14770310.
- methionine [cytosol] + Na+ [extracellular] + serine [extracellular] => methionine [extracellular] + Na+ [cytosol] + serine [cytosol]. HMR_5635, encoded by SLC7A6 or SLC7A5. PMID 14770309, 14770310.
- methionine [extracellular] + Na+ [extracellular] + tryptophan [cytosol] => methionine [cytosol] + Na+ [cytosol] + tryptophan [extracellular]. HMR_5651, encoded by SLC7A6 or SLC7A5. PMID 14770309, 14770310.
- methionine [cytosol] + Na+ [extracellular] + tryptophan [extracellular] => methionine [extracellular] + Na+ [cytosol] + tryptophan [cytosol]. HMR_5666, encoded by SLC7A6 or SLC7A5. PMID 14770309, 14770310.
- methionine [extracellular] + Na+ [extracellular] + phenylalanine [cytosol] => methionine [cytosol] + Na+ [cytosol] + phenylalanine [extracellular]. HMR_5652, encoded by SLC7A6 or SLC7A5. PMID 14770309, 14770310.
- methionine [cytosol] + Na+ [extracellular] + tyrosine [extracellular] => methionine [extracellular] + Na+ [cytosol] + tyrosine [cytosol]. HMR_5696, encoded by SLC7A6. PMID 14770309, 14770310.
- methionine [extracellular] + Na+ [extracellular] + tyrosine [cytosol] => methionine [cytosol] + Na+ [cytosol] + tyrosine [extracellular]. HMR_5653, encoded by SLC7A6 or SLC7A5. PMID 14770309, 14770310.
- leucine [extracellular] + methionine [cytosol] + Na+ [extracellular] => leucine [cytosol] + methionine [extracellular] + Na+ [cytosol]. HMR_5726, encoded by SLC7A6. PMID 14770309, 14770310.
- leucine [cytosol] + Na+ [extracellular] + serine [extracellular] => leucine [extracellular] + Na+ [cytosol] + serine [cytosol]. HMR_5640, encoded by SLC7A6 or SLC7A5. PMID 14770309, 14770310.
- leucine [extracellular] + Na+ [extracellular] + serine [cytosol] => leucine [cytosol] + Na+ [cytosol] + serine [extracellular]. HMR_5725, encoded by SLC7A6. PMID 14770309, 14770310.
- leucine [cytosol] + methionine [extracellular] + Na+ [extracellular] => leucine [extracellular] + methionine [cytosol] + Na+ [cytosol]. HMR_5655, encoded by SLC7A6 or SLC7A5. PMID 14770309, 14770310.
- leucine [extracellular] + Na+ [extracellular] + tryptophan [cytosol] => leucine [cytosol] + Na+ [cytosol] + tryptophan [extracellular]. HMR_5727, encoded by SLC7A6. PMID 14770309, 14770310.
- leucine [cytosol] + Na+ [extracellular] + tryptophan [extracellular] => leucine [extracellular] + Na+ [cytosol] + tryptophan [cytosol]. HMR_5670, encoded by SLC7A6 or SLC7A5. PMID 14770309, 14770310.
- leucine [extracellular] + Na+ [extracellular] + phenylalanine [cytosol] => leucine [cytosol] + Na+ [cytosol] + phenylalanine [extracellular]. HMR_5728, encoded by SLC7A6. PMID 14770309, 14770310.
- leucine [cytosol] + Na+ [extracellular] + phenylalanine [extracellular] => leucine [extracellular] + Na+ [cytosol] + phenylalanine [cytosol]. HMR_5685, encoded by SLC7A6. PMID 14770309, 14770310.
- leucine [extracellular] + Na+ [extracellular] + tyrosine [cytosol] => leucine [cytosol] + Na+ [cytosol] + tyrosine [extracellular]. HMR_5729, encoded by SLC7A6. PMID 14770309, 14770310.
- leucine [cytosol] + Na+ [extracellular] + tyrosine [extracellular] => leucine [extracellular] + Na+ [cytosol] + tyrosine [cytosol]. HMR_5700, encoded by SLC7A6. PMID 14770309, 14770310.
- leucine [extracellular] + Na+ [extracellular] + proline [cytosol] => leucine [cytosol] + Na+ [cytosol] + proline [extracellular]. HMR_5731, encoded by SLC7A6. PMID 14770309, 14770310.
- leucine [cytosol] + Na+ [extracellular] + proline [extracellular] => leucine [extracellular] + Na+ [cytosol] + proline [cytosol]. HMR_5746, encoded by SLC7A6. PMID 14770309, 14770310.
- leucine [extracellular] + Na+ [extracellular] + valine [cytosol] => leucine [cytosol] + Na+ [cytosol] + valine [extracellular]. HMR_5733, encoded by SLC7A6. PMID 14770309, 14770310.
- leucine [cytosol] + Na+ [extracellular] + valine [extracellular] => leucine [extracellular] + Na+ [cytosol] + valine [cytosol]. HMR_5776, encoded by SLC7A6. PMID 14770309, 14770310.
- leucine [extracellular] + Na+ [extracellular] + threonine [cytosol] => leucine [cytosol] + Na+ [cytosol] + threonine [extracellular]. HMR_5734, encoded by SLC7A6. PMID 14770309, 14770310.
- leucine [cytosol] + Na+ [extracellular] + threonine [extracellular] => leucine [extracellular] + Na+ [cytosol] + threonine [cytosol]. HMR_5791, encoded by SLC7A6. PMID 14770309, 14770310.
- leucine [extracellular] + lysine [cytosol] + Na+ [extracellular] => leucine [cytosol] + lysine [extracellular] + Na+ [cytosol]. HMR_5872, encoded by SLC7A6. PMID 14770309, 14770310.
- L-dopa [extracellular] + leucine [cytosol] => L-dopa [cytosol] + leucine [extracellular]. Transport of 3, 4-Dihydroxy-L-Phenylalanine by Lat1 in Association with 4F2Hc, Across the Apical Surface of the Membranes, encoded by SLC7A5 and SLC3A2. PMID 19035290, 12634921, 11901210.
- arginine [cytosol] + leucine [extracellular] + Na+ [extracellular] => arginine [extracellular] + leucine [cytosol] + Na+ [cytosol]. HMR_5873, encoded by SLC7A6 or SLC7A7 or SLC3A2. PMID 14770309, 14770310.
- H2O + Leucylleucine <=> 2 leucine in the cytosol. Hydrolysis of Leucylleucine (EC 3.4.13), encoded by LAP3. PMID 1908238, 1931152.
- leucine [cytosol] + kynurenine [extracellular] <=> kynurenine [cytosol] + leucine [extracellular]. Transport of L-Kynurenine (EC 5.1.3.1), encoded by SLC43A1.
- kynurenine [extracellular] <=> kynurenine [cytosol]. Transport of L-Kynurenine, encoded by SLC43A1 or SLC43A2.
- leucine [extracellular] + Na+ [extracellular] + ornithine [cytosol] => leucine [cytosol] + Na+ [cytosol] + ornithine [extracellular]. HMR_5874, encoded by SLC7A6. PMID 14770309, 14770310.
- histidine [cytosol] + leucine [extracellular] + Na+ [extracellular] => histidine [extracellular] + leucine [cytosol] + Na+ [cytosol]. HMR_5875, encoded by SLC7A6. PMID 14770309, 14770310.
- H+ [cytosol] + histidine [extracellular] + Na+ [extracellular] => H+ [extracellular] + histidine [cytosol] + Na+ [cytosol]. HMR_6384, encoded by SLC38A5 or SLC38A2 or SLC6A14. PMID 12845534.
- glycine [extracellular] + histidine [cytosol] + Na+ [extracellular] => glycine [cytosol] + histidine [extracellular] + Na+ [cytosol]. HMR_5830, encoded by SLC7A6. PMID 14770309, 14770310.
- chloride [extracellular] + histidine [extracellular] + 2 Na+ [extracellular] => chloride [cytosol] + histidine [cytosol] + 2 Na+ [cytosol]. HMR 9593, encoded by SLC6A9 or SLC6A14.
- alanine [extracellular] + histidine [cytosol] + Na+ [extracellular] => alanine [cytosol] + histidine [extracellular] + Na+ [cytosol]. HMR_5835, encoded by SLC7A6. PMID 14770309, 14770310.
- arginine [cytosol] + histidine [extracellular] + Na+ [extracellular] => arginine [extracellular] + histidine [cytosol] + Na+ [cytosol]. Transport of L-Histidine by Y+Lat1 Or Y+Lat2 Transporters, encoded by (SLC7A6 and SLC3A2) or (SLC7A7 and SLC3A2). PMID 11546643, 18195088.
- glutamine [extracellular] + histidine [cytosol] + Na+ [extracellular] => glutamine [cytosol] + histidine [extracellular] + Na+ [cytosol]. HMR_5840, encoded by SLC7A6. PMID 14770309, 14770310.
- arginine [cytosol] + H+ [extracellular] + histidine [extracellular] => arginine [extracellular] + H+ [cytosol] + histidine [cytosol]. Transport of Histidine by Y+Lat1 Or Y+Lat2 with Symporter of H, encoded by (SLC7A6 and SLC3A2) or (SLC7A7 and SLC3A2). PMID 11546643, 18195088.
- histidine [cytosol] + Na+ [extracellular] + serine [extracellular] => histidine [extracellular] + Na+ [cytosol] + serine [cytosol]. HMR_5845, encoded by SLC7A6. PMID 14770309, 14770310.
- serine [cytosol] + tyrosine [extracellular] <=> serine [extracellular] + tyrosine [cytosol]. HMR_5503, encoded by SLC7A5. PMID 14770309, 14770310.
- serine [cytosol] + valine [extracellular] <=> serine [extracellular] + valine [cytosol]. HMR_5508, encoded by SLC7A5. PMID 14770309, 14770310.
- serine [cytosol] + threonine [extracellular] <=> serine [extracellular] + threonine [cytosol]. HMR_5509, encoded by SLC7A5. PMID 14770309, 14770310.
- Na+ [extracellular] + serine [extracellular] + tryptophan [cytosol] => Na+ [cytosol] + serine [cytosol] + tryptophan [extracellular]. HMR_5636, encoded by SLC7A6 or SLC7A5. PMID 14770309, 14770310.
- Na+ [extracellular] + serine [cytosol] + tryptophan [extracellular] => Na+ [cytosol] + serine [extracellular] + tryptophan [cytosol]. HMR_5665, encoded by SLC7A6 or SLC7A5. PMID 14770309, 14770310.
- Na+ [extracellular] + serine [extracellular] + tyrosine [cytosol] => Na+ [cytosol] + serine [cytosol] + tyrosine [extracellular]. HMR_5638, encoded by SLC7A6 or SLC7A5. PMID 14770309, 14770310.
- Na+ [extracellular] + serine [cytosol] + tyrosine [extracellular] => Na+ [cytosol] + serine [extracellular] + tyrosine [cytosol]. HMR_5695, encoded by SLC7A6. PMID 14770309, 14770310.
- Na+ [extracellular] + proline [cytosol] + serine [extracellular] => Na+ [cytosol] + proline [extracellular] + serine [cytosol]. HMR_5641, encoded by SLC7A6 or SLC7A5. PMID 14770309, 14770310.
- proline [cytosol] + tryptophan [extracellular] <=> proline [extracellular] + tryptophan [cytosol]. HMR_5527, encoded by SLC7A5 or ABCA1. PMID 14770309, 14770310.
- proline [cytosol] + tyrosine [extracellular] <=> proline [extracellular] + tyrosine [cytosol]. HMR_5544, encoded by SLC7A5. PMID 14770309, 14770310.
- proline [cytosol] + valine [extracellular] <=> proline [extracellular] + valine [cytosol]. HMR_5564, encoded by SLC7A5. PMID 14770309, 14770310.
- proline [cytosol] + threonine [extracellular] <=> proline [extracellular] + threonine [cytosol]. HMR_5565, encoded by SLC7A5. PMID 14770309, 14770310.
- Na+ [extracellular] + proline [extracellular] + serine [cytosol] => Na+ [cytosol] + proline [cytosol] + serine [extracellular]. HMR_5740, encoded by SLC7A6. PMID 14770309, 14770310.
- methionine [extracellular] + Na+ [extracellular] + proline [cytosol] => methionine [cytosol] + Na+ [cytosol] + proline [extracellular]. HMR_5656, encoded by SLC7A6 or SLC7A5. PMID 14770309, 14770310.
- methionine [cytosol] + Na+ [extracellular] + proline [extracellular] => methionine [extracellular] + Na+ [cytosol] + proline [cytosol]. HMR_5741, encoded by SLC7A6. PMID 14770309, 14770310.
- methionine [extracellular] + Na+ [extracellular] + valine [cytosol] => methionine [cytosol] + Na+ [cytosol] + valine [extracellular]. HMR_5658, encoded by SLC7A6 or SLC7A5. PMID 14770309, 14770310.
- methionine [cytosol] + Na+ [extracellular] + valine [extracellular] => methionine [extracellular] + Na+ [cytosol] + valine [cytosol]. HMR_5771, encoded by SLC7A6. PMID 14770309, 14770310.
- methionine [extracellular] + Na+ [extracellular] + threonine [cytosol] => methionine [cytosol] + Na+ [cytosol] + threonine [extracellular]. HMR_5659, encoded by SLC7A6 or SLC7A5. PMID 14770309, 14770310.
- methionine [cytosol] + Na+ [extracellular] + threonine [extracellular] => methionine [extracellular] + Na+ [cytosol] + threonine [cytosol]. HMR_5786, encoded by SLC7A6. PMID 14770309, 14770310.
- lysine [cytosol] + methionine [extracellular] + Na+ [extracellular] => lysine [extracellular] + methionine [cytosol] + Na+ [cytosol]. HMR_5847, encoded by SLC7A6. PMID 14770309, 14770310.
- arginine [cytosol] + methionine [extracellular] + Na+ [extracellular] => arginine [extracellular] + methionine [cytosol] + Na+ [cytosol]. HMR_5848, encoded by SLC7A6. PMID 14770309, 14770310.
- methionine [extracellular] + Na+ [extracellular] + ornithine [cytosol] => methionine [cytosol] + Na+ [cytosol] + ornithine [extracellular]. HMR_5849, encoded by SLC7A6. PMID 14770309, 14770310.
- histidine [cytosol] + methionine [extracellular] + Na+ [extracellular] => histidine [extracellular] + methionine [cytosol] + Na+ [cytosol]. HMR_5850, encoded by SLC7A6. PMID 14770309, 14770310.
- citrulline [cytosol] + methionine [extracellular] + Na+ [extracellular] => citrulline [extracellular] + methionine [cytosol] + Na+ [cytosol]. HMR_5851, encoded by SLC7A6. PMID 14770309, 14770310.
- chloride [extracellular] + methionine [extracellular] + 2 Na+ [extracellular] => chloride [cytosol] + methionine [cytosol] + 2 Na+ [cytosol]. HMR_9597, encoded by SLC6A9 or SLC6A14.
- arginine [cytosol] + H+ [extracellular] + methionine [extracellular] => arginine [extracellular] + H+ [cytosol] + methionine [cytosol]. Transport of Methionine by Y+Lat1 Or Y+Lat2 with Symporter of H, encoded by (SLC7A6 and SLC3A2) or (SLC7A7 and SLC3A2). PMID 11546643, 18195088.
- threonine [cytosol] + tryptophan [extracellular] <=> threonine [extracellular] + tryptophan [cytosol]. HMR_5530, encoded by SLC7A5 or ABCA1. PMID 14770309, 14770310.
- threonine [extracellular] => threonine [cytosol]. HMR_5091, encoded by SLC7A2 or SLC7A5 or SLC36A1 or SLC7A1 or SLC43A1 or SLC7A7 or SLC43A2. PMID 12930836, 16288981, 911815, 10049700, 10574970, 11389679, 11557028, 11564694, 12824232, 14574404.
- threonine [cytosol] + tyrosine [extracellular] <=> threonine [extracellular] + tyrosine [cytosol]. HMR_5547, encoded by SLC7A5. PMID 14770309, 14770310.
- Na+ [extracellular] + threonine [extracellular] => Na+ [cytosol] + threonine [cytosol]. HMR_5326, encoded by SLC38A1 or SLC38A2 or SLC38A4 or SLC6A14. PMID 12845534, 10823827, 11452978, 15632147.
- threonine [cytosol] + valine [extracellular] <=> threonine [extracellular] + valine [cytosol]. HMR_5572, encoded by SLC7A5. PMID 14770309, 14770310.
- Na+ [extracellular] + serine [cytosol] + threonine [extracellular] => Na+ [cytosol] + serine [extracellular] + threonine [cytosol]. HMR_5785, encoded by SLC7A6 or SLC1A5 or SLC1A4. PMID 14770309, 14770310.
- Na+ [extracellular] + serine [extracellular] + valine [cytosol] => Na+ [cytosol] + serine [cytosol] + valine [extracellular]. HMR_5643, encoded by SLC7A6 or SLC7A5. PMID 14770309, 14770310.
- Na+ [extracellular] + serine [cytosol] + valine [extracellular] => Na+ [cytosol] + serine [extracellular] + valine [cytosol]. HMR_5770, encoded by SLC7A6. PMID 14770309, 14770310.
- Na+ [extracellular] + serine [extracellular] + threonine [cytosol] => Na+ [cytosol] + serine [cytosol] + threonine [extracellular]. HMR_5644, encoded by SLC7A6 or SLC1A5 or SLC1A4. PMID 14770309, 14770310.
- Na+ [extracellular] + threonine [extracellular] + tryptophan [cytosol] => Na+ [cytosol] + threonine [cytosol] + tryptophan [extracellular]. HMR_5787, encoded by SLC7A6. PMID 14770309, 14770310.
- Na+ [extracellular] + threonine [cytosol] + tryptophan [extracellular] => Na+ [cytosol] + threonine [extracellular] + tryptophan [cytosol]. HMR_5674, encoded by SLC7A6 or SLC7A5. PMID 14770309, 14770310.
- Na+ [extracellular] + phenylalanine [cytosol] + threonine [extracellular] => Na+ [cytosol] + phenylalanine [extracellular] + threonine [cytosol]. HMR_5788, encoded by SLC7A6. PMID 14770309, 14770310.
- Na+ [extracellular] + phenylalanine [extracellular] + tryptophan [cytosol] => Na+ [cytosol] + phenylalanine [cytosol] + tryptophan [extracellular]. HMR_5682, encoded by SLC7A6. PMID 14770309, 14770310.
- Na+ [extracellular] + phenylalanine [cytosol] + tryptophan [extracellular] => Na+ [cytosol] + phenylalanine [extracellular] + tryptophan [cytosol]. HMR_5667, encoded by SLC7A6 or SLC7A5. PMID 14770309, 14770310.
- Na+ [extracellular] + phenylalanine [extracellular] + tyrosine [cytosol] => Na+ [cytosol] + phenylalanine [cytosol] + tyrosine [extracellular]. HMR_5683, encoded by SLC7A6. PMID 14770309, 14770310.
- Na+ [extracellular] + phenylalanine [cytosol] + tyrosine [extracellular] => Na+ [cytosol] + phenylalanine [extracellular] + tyrosine [cytosol]. HMR_5698, encoded by SLC7A6. PMID 14770309, 14770310.

Subsystem: Transport reactions